One subsystem of 39950.6 (emmamglass/ProbioticsAndWomensHealth), a genome-scale metabolic model of Dialister pneumosintes: 14 reactions and 15 genes.
The model file names no subsystems; reactions are grouped by the subsystem or pathway that their identifiers have in BiGG, VMH, KEGG or MetaCyc, so a group may be only a fragment of its pathway.
Identifiers like loki:Lokiarch_40350 are KEGG genes, often of other species, which seem to stand in for this genome's matching genes.

- Creatinine + H2O + H+ ⇌ N-Methylhydantoin + NH3 in the cytosol. Creatinine iminohydrolase (EC 3.5.4.1, 3.5.4.21), encoded by loki:Lokiarch_40350.
- Ornithine + H+ → Putrescine + CO2 in the cytosol. Ornithine Decarboxylase (EC 4.1.1.17), encoded by dpn:BCB69_05030 or dpn:BCB69_05005 or dpn:BCB69_00415.
- N4-Acetylaminobutanal + H2O + NAD ⇌ 4-Acetamidobutanoate + NADH + 2 H+ in the cytosol. N4-Acetylaminobutanal:NAD+ oxidoreductase (EC 1.2.1.3), encoded by dpn:BCB69_00320.
- 4-Aminobutanal + H2O + NADP ⇌ GABA + NADPH + 2 H+ in the cytosol. 4-Aminobutyraldehyde:NAD+ oxidoreductase (EC 1.2.1.3), encoded by dpn:BCB69_00320.
- H2O + NAD + 4-Aminobutanal ⇌ NADH + 2 H+ + GABA in the cytosol. 1-pyrroline dehydrogenase (EC 1.2.1.-, 1.2.1.19, 1.2.1.3), encoded by dpn:BCB69_00320.
- L-Proline + NADP ⇌ 1-Pyrroline-5-carboxylate + NADPH + 2 H+ in the cytosol. 1-pyrroline-5-carboxylate reductase (EC 1.5.1.2), encoded by fpla:A4U99_07255 or dpn:BCB69_05085.
- NAD + L-Proline ⇌ NADH + 2 H+ + 1-Pyrroline-5-carboxylate in the cytosol. 1-pyrroline-5-carboxylate reductase (EC 1.5.1.2), encoded by fpla:A4U99_07255 or dpn:BCB69_05085.
- trans-4-Hydroxy-L-proline + NAD ⇌ 3-Hydroxy-L-1-pyrroline-5-carboxylate + NADH + 2 H+ in the cytosol. HPROa (EC 1.5.1.2), encoded by fpla:A4U99_07255 or dpn:BCB69_05085.
- NADP + trans-4-Hydroxy-L-proline ⇌ NADPH + 2 H+ + 3-Hydroxy-L-1-pyrroline-5-carboxylate in the cytosol. L-hydroxyproline dehydrogenase (NADP) (EC 1.5.1.2), encoded by fpla:A4U99_07255 or dpn:BCB69_05085.
- 4-Guanidinobutanamide + H2O → 4-Guanidinobutanoate + NH3 in the cytosol. 4-Guanidinobutanamide amidohydrolase (EC 3.5.1.4), encoded by dpn:BCB69_05545 or lagg:B0E33_10030 or vei:Veis_0353.
- (2S,4R)-2-amino-4-hydroxypentanedioate + 2-Oxoglutarate ⇌ (2R)-2-hydroxy-4-oxopentanedioate + L-Glutamate in the cytosol. L-erythro-4-Hydroxyglutamate:2-oxoglutarate aminotransferase (EC 2.6.1.1, 2.6.1.23), encoded by hfe:HFELIS_01330 or hce:HCW_05690.
- ATP + L-Glutamate ⇌ L-Glutamyl 5-phosphate + ADP in the cytosol. ATP-L-glutamate 5-phosphotransferase (EC 2.7.2.11), encoded by dpn:BCB69_02415.
- NADPH + H+ + L-Glutamyl 5-phosphate → L-Glutamate5-semialdehyde + NADP + Phosphate in the cytosol. Glutamate-5-Semialdehyde Dehydrogenase, Glyoxysome (EC 1.2.1.41), encoded by dpn:BCB69_02420.
- ATP + Creatine ⇌ Phosphocreatine + ADP + H+ in the cytosol. ATP:creatine N-phosphotransferase (EC 2.7.3.2), encoded by opr:Ocepr_1794.

Subsystem: Arginine and proline metabolism